Nitrotoluene degradation - Sorangium cellulosum So ce56
KEGG pathway scl00633
Organism: Sorangium cellulosum So ce56 (Prokaryotes > Bacteria > Myxococcota > Sorangium)
The steps and any description are KEGG's general ones. This genome's genes are matched to them by orthology.
Class: Metabolism > Xenobiotics biodegradation and metabolism

Reactions
* Trinitrotoluene => 4-Hydroxylamino-2,6-dinitrotoluene. Trinitrotoluene + 2 NADPH + 2 H+ <=> 4-Hydroxylamino-2,6-dinitrotoluene + 2 NADP+ + H2O (R08014, EC 1.-.-.-). Catalysed by N-ethylmaleimide reductase: sce7811.
* Trinitrotoluene => 4-Hydroxylamino-2,6-dinitrotoluene. Trinitrotoluene + 2 NADH + 2 H+ <=> 4-Hydroxylamino-2,6-dinitrotoluene + 2 NAD+ + H2O (R08017, EC 1.-.-.-). Catalysed by N-ethylmaleimide reductase: sce7811.
* Trinitrotoluene => 2-Hydroxylamino-4,6-dinitrotoluene. Trinitrotoluene + 2 NADH + 2 H+ <=> 2-Hydroxylamino-4,6-dinitrotoluene + 2 NAD+ + H2O (R08042, EC 1.-.-.-). Catalysed by N-ethylmaleimide reductase: sce7811.
